Glucosinolate biosynthesis in Orientia tsutsugamushi (strain Boryong)
Subsystem of Path2Models BMID000000140791, a genome-scale metabolic model of Orientia tsutsugamushi (strain Boryong). It holds 3 reactions and 1 gene.
The model assigns no subsystems; reactions are grouped by the KEGG pathway of their KEGG reaction, so a group may be only a fragment of its pathway. Arrows are two-way because the pipeline did not curate directions.

1. L-Valine:2-oxoglutarate aminotransferase, EC 2.6.1.42, 2.6.1.6
   3-methyl-2-oxobutanoate + L-glutamate <=> L-valine zwitterion + 2-oxoglutarate  (intracellular)
   Genes: OTBS_0394

2. L-Isoleucine:2-oxoglutarate aminotransferase, EC 2.6.1.42, 2.6.1.67
   2-oxoglutarate + L-isoleucine zwitterion <=> (S)-3-methyl-2-oxovalerate + L-glutamate  (intracellular)
   Genes: OTBS_0394

3. L-Leucine:2-oxoglutarate aminotransferase, EC 2.6.1.42, 2.6.1.6, 2.6.1.67
   4-methyl-2-oxopentanoate + L-glutamate <=> L-leucine zwitterion + 2-oxoglutarate  (intracellular)
   Genes: OTBS_0394